One subsystem of SRR9275422.asm1 (Gibbons-Lab/2021_microbiome_course_data), a genome-scale metabolic model of an organism or community that the file does not name: 96 reactions and 65 genes.
The model file names no subsystems; reactions are grouped by the subsystem or pathway that their identifiers have in BiGG, VMH, KEGG or MetaCyc, so a group may be only a fragment of its pathway.

1. S-Propane-1,2-diol facilitated transport
   (S)-Propane-1,2-diol [extracellular space] <-> (S)-Propane-1,2-diol [cytosol]
   Genes: k141_13_29
   MetaNetX MNXR94684

2. Lacaldehyde reductase (S-propane-1,2-diol forming), EC 1.1.1.77
   H+ + L-Lactaldehyde + NADH <-> (S)-Propane-1,2-diol + NAD+  (cytosol)
   Genes: k141_16_293
   Rhea 15933, 15934; KEGG R02258; MetaNetX MNXR95714

3. 2-dehydro-3-deoxy-D-arabinonate Aldolase
   2-dehydro-3-deoxy-D-arabinonate <-> Glycolaldehyde + Pyruvate  (cytosol)
   Genes: k141_4_31

4. 2-dehydro-3-deoxy-6-phosphogalactonate aldolase, EC 4.1.2.21, 4.1.2.55
   2-Dehydro-3-deoxy-D-galactonate 6-phosphate <-> Glyceraldehyde 3-phosphate + Pyruvate  (cytosol)
   Rhea 24464, 24465; KEGG R01064; MetaNetX MNXR97220

5. 2-dehydro-D-gluconate reductase (NADH)
   2-Dehydro-D-gluconate + H+ + NADH -> D-Gluconate + NAD+  (cytosol)
   Genes: k141_23_83
   Rhea 27910, 27911; MetaNetX MNXR94783

6. Gluconokinase, EC 2.7.1.12
   ATP + D-Gluconate -> 6-Phospho-D-gluconate + ADP + H+  (cytosol)
   Genes: k141_10_211
   Rhea 19433, 19434; KEGG R01737; MetaNetX MNXR100390

7. Phosphogluconate phosphatase
   6-Phospho-D-gluconate + H2O -> D-Gluconate + Phosphate  (cytosol)
   Genes: k141_23_20 or k141_7_33

8. 2-dehydro-D-gluconate reductase (NADPH), EC 1.1.1.215
   2-Dehydro-D-gluconate + H+ + NADPH -> D-Gluconate + NADP+  (cytosol)
   Genes: k141_23_83
   Rhea 16653, 16654; KEGG R01739; MetaNetX MNXR94784

9. Alpha-amylase (periplasm)
   1,4-alpha-D-glucan -> Maltohexaose  (periplasm)
   Genes: k141_6_1 or k141_7_12
   MetaNetX MNXR95153

10. Arbutin 6-phosphate glucohydrolase, EC 3.2.1.86
   Arbutin 6-phosphate + H2O -> D-Glucose 6-phosphate + Hydroquinone  (cytosol)
   Genes: k141_22_50
   MetaNetX MNXR95165

11. Phosphoglucomutase, EC 5.4.2.2, 5.4.2.5, 5.4.2.8
   D-Glucose 1-phosphate <-> D-Glucose 6-phosphate  (cytosol)
   Genes: k141_21_112 or k141_23_20 or k141_4_34 or k141_7_33
   KEGG R08639; MetaNetX MNXR102548

12. N-acetylmuramate 6-phosphate hydrolase, EC 4.2.1.126
   N-acetylmuramate 6-phosphate + H2O -> N-Acetyl-D-glucosamine 6-phosphate + D-Lactate  (cytosol)
   Rhea 26410, 26411; KEGG R08555; MetaNetX MNXR95273

13. N-acetylglucosamine-6-phosphate deacetylase, EC 3.5.1.25
   N-Acetyl-D-glucosamine 6-phosphate + H2O -> Acetate + D-Glucosamine 6-phosphate  (cytosol)
   Genes: k141_22_39
   Rhea 22936, 22937; KEGG R02059; MetaNetX MNXR95528

14. N-acetylmannosamine 6-phosphate epimerase, EC 5.1.3.9
   N-Acetyl-D-mannosamine 6-phosphate <-> N-Acetyl-D-glucosamine 6-phosphate  (cytosol)
   Rhea 25257, 25258; KEGG R02087; MetaNetX MNXR95804

15. Adenosine hydrolase, EC 3.2.2.1, 3.2.2.7, 3.2.2.8
   Adenosine + H2O -> Adenine + D-Ribose  (cytosol)
   Genes: k141_28_269
   Rhea 18669, 18670; KEGG R01245; MetaNetX MNXR95459

16. Ribokinase, EC 2.7.1.15
   ATP + D-Ribose -> ADP + H+ + Alpha-D-Ribose 5-phosphate  (cytosol)
   Genes: k141_13_22
   MetaNetX MNXR103431

17. Phosphopentomutase, EC 5.4.2.2, 5.4.2.7
   Alpha-D-Ribose 1-phosphate <-> Alpha-D-Ribose 5-phosphate  (cytosol)
   Genes: k141_21_112 or k141_4_34
   MetaNetX MNXR103115

18. Ribose 5-phosphate phosphatase
   H2O + Alpha-D-Ribose 5-phosphate -> Phosphate + D-Ribose  (cytosol)
   Genes: k141_16_238 or k141_23_20 or k141_28_27
   MetaNetX MNXR103410

19. Alcohol dehydrogenase (methanol), EC 1.1.1.244
   Methanol + NAD+ <-> Formaldehyde + H+ + NADH  (cytosol)
   Genes: k141_16_293
   Rhea 19401, 19402; KEGG R00605; MetaNetX MNXR95708

20. Alcohol dehydrogenase (glycerol), EC 1.1.1.21, 1.1.1.72
   D-Glyceraldehyde + H+ + NADH <-> Glycerol + NAD+  (cytosol)
   Genes: k141_16_293 or k141_21_66
   Rhea 30027, 30028; KEGG R01036; MetaNetX MNXR95709

21. Alcohol dehydrogenase (butanol), EC 1.1.1.-
   Butanol + NAD+ <-> Butanal + H+ + NADH  (cytosol)
   Genes: k141_16_293 or k141_21_66
   Rhea 33199, 33200; KEGG R03544; MetaNetX MNXR95728

22. Aldehyde dehydrogenase (butanal, NAD)
   Butanal + H2O + NAD+ -> Butyrate (n-C4:0) + 2 H+ + NADH  (cytosol)
   MetaNetX MNXR95755

23. N-acetyl-D-mannosamine kinase, EC 2.7.1.60
   N-Acetyl-D-mannosamine + ATP -> N-Acetyl-D-mannosamine 6-phosphate + ADP + H+  (cytosol)
   Genes: k141_16_256 or k141_16_263
   Rhea 25253, 25254; KEGG R02705; MetaNetX MNXR95805

24. L-arabinose isomerase, EC 5.3.1.4, 5.3.1.5
   L-Arabinose <-> L-Ribulose  (cytosol)
   Genes: k141_13_85
   MetaNetX MNXR95922

25. L-ribulokinase (L-ribulose), EC 2.7.1.16
   ATP + L-Ribulose -> ADP + H+ + L-Ribulose 5-phosphate  (cytosol)
   Genes: k141_13_83 or k141_16_264
   Rhea 22072, 22073; KEGG R02439; MetaNetX MNXR103433

26. L-ribulose-phosphate 4-epimerase, EC 5.1.3.4
   L-Ribulose 5-phosphate <-> D-Xylulose 5-phosphate  (cytosol)
   Genes: k141_13_84 or k141_8_100
   Rhea 22368, 22369; KEGG R05850; MetaNetX MNXR103434

27. L-ascorbate 6-phosphate lactonase, EC 3.1.1.-
   L-ascorbate-6-phosphate + H2O -> 3-keto-L-gulonate-6-phosphate + H+  (cytosol)
   Rhea 28803, 28804; KEGG R07677; MetaNetX MNXR138067

28. 3-keto-L-gulonate 6-phosphate decarboxylase, EC 4.1.1.85
   3-keto-L-gulonate-6-phosphate + H+ -> CO2 + L-Xylulose 5-phosphate  (cytosol)
   Rhea 14353, 14354; KEGG R07125; MetaNetX MNXR100935

29. L-xylulose 5-phosphate 3-epimerase, EC 5.-.-.-, 5.1.3.22
   L-Xylulose 5-phosphate -> L-Ribulose 5-phosphate  (cytosol)
   Rhea 18497, 18498; KEGG R03244; MetaNetX MNXR105224

30. 6-phospho-beta-glucosidase
   6-Phospho-beta-D-glucosyl-(1,4)-D-glucose + H2O -> D-Glucose 6-phosphate + D-Glucose  (cytosol)
   Genes: k141_22_50
   MetaNetX MNXR96242

31. Xylose isomerase, EC 5.3.1.5
   D-Glucose <-> D-Fructose  (cytosol)
   Genes: k141_16_274
   Rhea 28546, 28547; KEGG R00307; MetaNetX MNXR105254

32. Hexokinase (D-fructose:ATP), EC 2.7.1.1, 2.7.1.4
   ATP + D-Fructose -> ADP + D-Fructose 6-phosphate + H+  (cytosol)
   Genes: k141_13_22 or k141_21_62
   KEGG R00867; MetaNetX MNXR100614

33. D-fructose 6-phosphate phosphatase
   D-Fructose 6-phosphate + H2O -> D-Fructose + Phosphate  (cytosol)
   Genes: k141_16_238 or k141_23_20 or k141_28_27
   MetaNetX MNXR99077

34. Mannitol-1-phosphate 5-dehydrogenase, EC 1.1.1.17
   D-Mannitol 1-phosphate + NAD+ <-> D-Fructose 6-phosphate + H+ + NADH  (cytosol)
   Rhea 19661, 19662; KEGG R02703; MetaNetX MNXR101311

35. Mannose-6-phosphate isomerase, EC 5.3.1.8
   D-Mannose 6-phosphate <-> D-Fructose 6-phosphate  (cytosol)
   Genes: k141_8_143 or k141_8_181
   KEGG R01819; MetaNetX MNXR101382

36. Sorbitol-6-phosphate dehydrogenase, EC 1.1.1.140
   NAD+ + D-Sorbitol 6-phosphate <-> D-Fructose 6-phosphate + H+ + NADH  (cytosol)
   Rhea 19837, 19838; KEGG R05607; MetaNetX MNXR104285

37. 3,5-cyclic-nucleotide phosphodiesterase
   Cyclic diguanosine monophosphate + H2O -> 5-Phosphoguanylyl(3->5)guanosine + H+  (cytosol)
   Genes: k141_13_99 or k141_16_108 or k141_16_294
   MetaNetX MNXR96524

38. Cytidine hydrolase, EC 3.2.2.3, 3.2.2.8
   Cytidine + H2O -> Cytosine + D-Ribose  (cytosol)
   Genes: k141_28_269
   Rhea 27958, 27959; KEGG R02137; MetaNetX MNXR97040

39. Diacetylchitobiose-6-phosphate hydrolase
   Diacetylchitobiose-6-phosphate + H2O -> N-Acetyl-D-glucosamine 6-phosphate + N-Acetyl-D-glucosamine  (cytosol)
   MetaNetX MNXR96671

40. 2,5-diketo-D-gluconate reductase
   2,5-diketo-D-gluconate + H+ + NADPH -> 2-Dehydro-L-gulonate + NADP+  (cytosol)
   Genes: k141_13_97 or k141_28_258
   MetaNetX MNXR97489

41. 2-dehydro-L-gulonate reductase (NADH)
   2-Dehydro-L-gulonate + H+ + NADH -> L-Idonate + NAD+  (cytosol)
   Genes: k141_23_83
   MetaNetX MNXR94787

42. L-idonate 5-dehydrogenase, EC 1.1.1.264, 1.1.1.366
   5-Dehydro-D-gluconate + H+ + NADH <-> L-Idonate + NAD+  (cytosol)
   Rhea 21172, 21173; KEGG R05683; MetaNetX MNXR100801

43. 2-dehydro-L-gulonate reductase (NADPH)
   2-Dehydro-L-gulonate + H+ + NADPH -> L-Idonate + NADP+  (cytosol)
   Genes: k141_23_83
   MetaNetX MNXR94788

44. 2,5-diketo-D-gluconate reductase (NADH)
   2,5-diketo-D-gluconate + H+ + NADH -> 5-Dehydro-D-gluconate + NAD+  (cytosol)
   Genes: k141_23_83
   Rhea 30103, 30104; MetaNetX MNXR97490

45. 5-dehydro-D-gluconate reductase, EC 1.1.1.69
   5-Dehydro-D-gluconate + H+ + NADPH -> D-Gluconate + NADP+  (cytosol)
   Genes: k141_16_34
   Rhea 23936, 23937; KEGG R01740; MetaNetX MNXR95065

46. 2,5-diketo-D-gluconate reductase (NADPH), EC 1.1.1.215
   2,5-diketo-D-gluconate + H+ + NADPH -> 5-Dehydro-D-gluconate + NADP+  (cytosol)
   Genes: k141_23_83
   Rhea 27634, 27635; KEGG R08879; MetaNetX MNXR97491

47. Deoxyribokinase, EC 2.7.1.15
   ATP + Deoxyribose -> 2-Deoxy-D-ribose 5-phosphate + ADP + H+  (cytosol)
   Genes: k141_13_22
   KEGG R02750; MetaNetX MNXR97781

48. Deoxyribose-phosphate aldolase, EC 4.1.2.4
   2-Deoxy-D-ribose 5-phosphate -> Acetaldehyde + Glyceraldehyde 3-phosphate  (cytosol)
   Rhea 12821, 12822; KEGG R01066; MetaNetX MNXR97787

49. D-fructose 1-phosphate phosphatase
   D-Fructose 1-phosphate + H2O -> D-Fructose + Phosphate  (cytosol)
   Genes: k141_23_20 or k141_28_27

50. L-fuculose 1-phosphate aldolase, EC 4.1.2.17
   L-Fuculose 1-phosphate <-> Dihydroxyacetone phosphate + L-Lactaldehyde  (cytosol)
   Genes: k141_13_84
   Rhea 12933, 12934; KEGG R02262; MetaNetX MNXR99470

51. Alkaline phosphatase, EC 3.1.3.1, 3.1.3.2
   Dihydroxyacetone phosphate + H2O -> Dihydroxyacetone + Phosphate  (cytosol)
   Genes: k141_23_20
   Rhea 51728, 51729; KEGG R01010; MetaNetX MNXR95764

52. Dihydroxyacetone phosphotransferase, EC 2.7.1.121
   Dihydroxyacetone + Phosphoenolpyruvate -> Dihydroxyacetone phosphate + Pyruvate  (cytosol)
   Genes: k141_10_182
   Rhea 18381, 18382; KEGG R01012; MetaNetX MNXR97364

53. Glycerol-3-phosphate dehydrogenase (NADP), EC 1.1.1.94
   Glycerol 3-phosphate + NADP+ <-> Dihydroxyacetone phosphate + H+ + NADPH  (cytosol)
   Genes: k141_10_201
   Rhea 11096, 11097; KEGG R00844; MetaNetX MNXR99877

54. Beta-fructofuranosidase, EC 3.2.1.26
   H2O + Sucrose 6-phosphate -> D-Fructose + D-Glucose 6-phosphate  (cytosol)
   Genes: k141_28_266
   KEGG R03921; MetaNetX MNXR99590

55. Glycerol-3-phosphatase, EC 3.1.3.2, 3.1.3.21
   Glycerol 3-phosphate + H2O -> Glycerol + Phosphate  (cytosol)
   Genes: k141_16_238
   KEGG R00841; MetaNetX MNXR99894

56. Galactonate dehydratase, EC 4.2.1.140, 4.2.1.6
   D-Galactonate -> 2-Dehydro-3-deoxy-D-galactonate + H2O  (cytosol)
   Rhea 18649, 18650; KEGG R03033; MetaNetX MNXR99957

57. 2-dehydro-3-deoxygalactonokinase, EC 2.7.1.178, 2.7.1.58
   2-Dehydro-3-deoxy-D-galactonate + ATP -> 2-Dehydro-3-deoxy-D-galactonate 6-phosphate + ADP + H+  (cytosol)
   Rhea 16525, 16526; KEGG R03387; MetaNetX MNXR97213

58. A-galactosidase (melibiose), EC 3.2.1.22
   H2O + Melibiose -> D-Galactose + D-Glucose  (cytosol)
   Genes: k141_22_8 or k141_7_12
   MetaNetX MNXR138470

59. Galactokinase, EC 2.7.1.6
   ATP + D-Galactose <-> ADP + Alpha-D-Galactose 1-phosphate + H+  (cytosol)
   Genes: k141_4_4
   Rhea 13553, 13554; KEGG R01092; MetaNetX MNXR99985

60. UDPglucose--hexose-1-phosphate uridylyltransferase, EC 2.7.7.12
   Alpha-D-Galactose 1-phosphate + UDPglucose <-> D-Glucose 1-phosphate + UDPgalactose  (cytosol)
   Genes: k141_4_3
   Rhea 13989, 13990; KEGG R00955; MetaNetX MNXR143436

61. Maltodextrin phosphorylase (maltopentaose), EC 2.4.1.1
   Maltopentaose + Phosphate <-> D-Glucose 1-phosphate + Maltotetraose  (cytosol)
   Genes: k141_10_40
   Rhea 29647, 29648; MetaNetX MNXR101632

62. Maltodextrin phosphorylase (maltohexaose), EC 2.4.1.1
   Maltohexaose + Phosphate <-> D-Glucose 1-phosphate + Maltopentaose  (cytosol)
   Genes: k141_10_40
   Rhea 29683, 29684; MetaNetX MNXR101633

63. Maltodextrin phosphorylase (maltoheptaose), EC 2.4.1.1
   Maltoheptaose + Phosphate <-> D-Glucose 1-phosphate + Maltohexaose  (cytosol)
   Genes: k141_10_40
   MetaNetX MNXR101634

64. Amylomaltase (maltohexaose), EC 2.4.1.25
   Maltose + Maltohexaose -> D-Glucose + Maltoheptaose  (cytosol)
   Genes: k141_21_57 or k141_7_11
   MetaNetX MNXR95803

65. Maltodextrin glucosidase (maltoheptaose), EC 3.2.1.20
   H2O + Maltoheptaose -> D-Glucose + Maltohexaose  (cytosol)
   Genes: k141_22_3 or k141_7_12
   MetaNetX MNXR101623

66. Maltodextrin glucosidase (maltohexaose), EC 3.2.1.20
   H2O + Maltohexaose -> D-Glucose + Maltopentaose  (cytosol)
   Genes: k141_22_3 or k141_7_12
   MetaNetX MNXR101622

67. Amylomaltase (maltopentaose), EC 2.4.1.25
   Maltose + Maltopentaose -> D-Glucose + Maltohexaose  (cytosol)
   Genes: k141_21_57 or k141_7_11
   MetaNetX MNXR95802

68. Maltodextrin glucosidase (maltopentaose), EC 3.2.1.20, 3.2.1.74
   H2O + Maltopentaose -> D-Glucose + Maltotetraose  (cytosol)
   Genes: k141_22_3 or k141_7_12
   MetaNetX MNXR101621

69. Amylomaltase (maltotetraose), EC 2.4.1.25
   Maltose + Maltotetraose -> D-Glucose + Maltopentaose  (cytosol)
   Genes: k141_21_57 or k141_7_11
   MetaNetX MNXR95801

70. Maltodextrin glucosidase (maltotetraose)
   H2O + Maltotetraose -> D-Glucose + Maltotriose  (cytosol)
   Genes: k141_22_3 or k141_7_12
   MetaNetX MNXR101620

71. Amylomaltase (maltotriose), EC 2.4.1.25
   Maltose + Maltotriose -> D-Glucose + Maltotetraose  (cytosol)
   Genes: k141_21_57 or k141_7_11
   MetaNetX MNXR95800

72. Maltodextrin glucosidase (maltotriose), EC 3.2.1.20
   H2O + Maltotriose -> D-Glucose + Maltose  (cytosol)
   Genes: k141_22_3 or k141_22_36 or k141_7_12
   MetaNetX MNXR101619

73. Maltose trehalose isomerase, EC 5.4.99.16
   Trehalose <-> Maltose  (cytosol)
   Genes: k141_22_3 or k141_7_10 or k141_7_12
   Rhea 15145, 15146; KEGG R01557, R06218; MetaNetX MNXR101757

74. UDPglucose 4-epimerase, EC 5.1.3.2
   UDPglucose <-> UDPgalactose  (cytosol)
   Genes: k141_16_305 or k141_6_2
   Rhea 22168, 22169; KEGG R00291; MetaNetX MNXR143428

75. Galactitol-1-phosphate dehydrogenase, EC 1.1.1.251
   Galactitol 1-phosphate + NAD+ <-> H+ + NADH + D-Tagatose 6-phosphate  (cytosol)
   KEGG R05571; MetaNetX MNXR100275

76. Hydroxypyruvate reductase (NADH), EC 1.1.1.26, 1.1.1.29, 1.1.1.81
   H+ + Hydroxypyruvate + NADH -> (R)-Glycerate + NAD+  (cytosol)
   Genes: k141_23_83 or k141_28_205 or k141_28_210
   Rhea 17905, 17906; KEGG R01388; MetaNetX MNXR100325

77. Hydroxypyruvate reductase (NADPH), EC 1.1.1.79, 1.1.1.81
   H+ + Hydroxypyruvate + NADPH -> (R)-Glycerate + NADP+  (cytosol)
   Genes: k141_23_83 or k141_28_205
   Rhea 18657, 18658; KEGG R01392; MetaNetX MNXR100336

78. B-galactosidase, EC 3.2.1.108, 3.2.1.23
   H2O + Lactose -> D-Galactose + D-Glucose  (cytosol)
   Genes: k141_22_13 or k141_22_40 or k141_22_44 or k141_24_21 or k141_24_4
   Rhea 10076, 10077; KEGG R01100, R06114; MetaNetX MNXR101000

79. B-galactosidase, EC 3.2.1.108, 3.2.1.23
   H2O + Lactose -> D-Galactose + D-Glucose  (periplasm)
   Genes: k141_24_10
   Rhea 10076, 10077; KEGG R01100, R06114; MetaNetX MNXR101000

80. Malate decarboxylating oxidoreductase (decarboxylating), EC 1.1.1.83
   D-Malate + NAD+ -> CO2 + NADH + Pyruvate  (cytosol)
   Genes: k141_5_21
   Rhea 18365, 18366; KEGG R00215; MetaNetX MNXR101339

81. 3-Methylbutanoyl-CoA:(acceptor) 2,3-oxidoreductase, EC 1.3.8.4, 1.3.8.7, 1.3.99.10
   FAD + Isovaleryl-CoA <-> 3-Methylbut-2-enoyl-CoA + FADH2  (cytosol)
   Rhea 12276, 12277; KEGG R04095; MetaNetX MNXR95318

82. 2-methylcitrate dehydratase, EC 4.2.1.79
   2-Methylcitrate -> Cis-2-Methylaconitate + H2O  (cytosol)
   Rhea 17725, 17726; KEGG R04424; MetaNetX MNXR101413

83. 2-methylisocitrate dehydratase, EC 4.2.1.99
   Cis-2-Methylaconitate + H2O <-> Methylisocitrate  (cytosol)
   Genes: k141_28_145
   Rhea 17941, 17942; KEGG R04425; MetaNetX MNXR101580

84. Methylmalonyl-CoA decarboxylase, EC 4.1.1.41, 4.1.1.9
   H+ + (S)-Methylmalonyl-CoA -> CO2 + Propanoyl-CoA  (cytosol)
   Genes: k141_21_3
   Rhea 21396, 21397; KEGG R00923; MetaNetX MNXR101656

85. Phosphate acetyltransferase, EC 2.3.1.222, 2.3.1.8
   Phosphate + Propanoyl-CoA -> CoA + Propanoyl phosphate  (cytosol)
   Genes: k141_8_210
   Rhea 28046, 28047; KEGG R00921; MetaNetX MNXR102416

86. Propionate kinase, EC 2.7.2.15
   ADP + Propanoyl phosphate <-> ATP + Propionate (n-C3:0)  (cytosol)
   Genes: k141_8_209
   MetaNetX MNXR95897

87. 2-Oxobutanoate formate lyase, EC 2.3.1.54
   2-Oxobutanoate + CoA -> Formate + Propanoyl-CoA  (cytosol)
   Genes: k141_24_25 or k141_28_23 or (k141_28_22 and k141_28_23)
   Rhea 28054, 28055; KEGG R06987; MetaNetX MNXR102135

88. Phosphoglycolate phosphatase, EC 3.1.3.18
   2-Phosphoglycolate + H2O -> Glycolate + Phosphate  (cytosol)
   Genes: k141_7_33
   Rhea 14369, 14370; KEGG R01334; MetaNetX MNXR102543

89. Phosphomannomutase, EC 5.4.2.8
   D-Mannose 1-phosphate <-> D-Mannose 6-phosphate  (cytosol)
   Genes: k141_21_112 or k141_4_34 or k141_8_181
   Rhea 11140, 11141; KEGG R01818; MetaNetX MNXR101729

90. Propane-1,2-diol:NADP+ 1-oxidoreductase, EC 1.1.1
   H+ + D-Lactaldehyde + NADPH -> (R)-Propane-1,2-diol + NADP+  (cytosol)
   Genes: k141_13_97 or k141_28_258
   MetaNetX MNXR103108

91. Ribulose-5-Phosphate Phosphatase
   H2O + D-Ribulose 5-phosphate -> Phosphate + D-Ribulose  (cytosol)
   Genes: k141_23_20

92. Sucrose hydrolyzing enzyme, EC 2.4.1.10, 2.4.1.4, 2.4.1.9, 3.2.1.10, 3.2.1.20, 3.2.1.26, 3.2.1.48
   H2O + Sucrose -> D-Fructose + D-Glucose  (cytosol)
   Genes: k141_22_3 or k141_28_266
   KEGG R00801, R06087; MetaNetX MNXR104638

93. Trehalose-6-phosphate hydrolase, EC 3.2.1.122, 3.2.1.93
   H2O + Alpha,alpha'-Trehalose 6-phosphate -> D-Glucose 6-phosphate + D-Glucose  (cytosol)
   Genes: k141_22_3
   Rhea 23008, 23009; KEGG R00837, R06113; MetaNetX MNXR104925

94. Uridine hydrolase, EC 3.2.2.3
   H2O + Uridine -> D-Ribose + Uracil  (cytosol)
   Genes: k141_28_269
   Rhea 15577, 15578; KEGG R01080; MetaNetX MNXR105161

95. Xylose isomerase, EC 5.3.1.5
   D-Xylose <-> D-Xylulose  (cytosol)
   Genes: k141_16_274
   Rhea 22816, 22817; KEGG R01432; MetaNetX MNXR105253

96. Xylulokinase, EC 2.7.1.17
   ATP + D-Xylulose -> ADP + H+ + D-Xylulose 5-phosphate  (cytosol)
   Genes: k141_13_83 or k141_16_264
   Rhea 10964, 10965; KEGG R01639; MetaNetX MNXR105255

Subsystem: Alternate Carbon Metabolism